Reactions with no subsystem in Saccharomyces cerevisiae S288C (part 30 of 120)
Subsystem of modelSCE_galactosidase (edkerk/pcSecYeastSpecies), a genome-scale metabolic model of Saccharomyces cerevisiae S288C. It holds 21264 reactions and 874 genes.

reaction | equation | compartment | EC | gene rule | PMID
YGL022W M8 GLNG Golgi N linked glycosylation II sec Mnn1p Mnn2p Mnn5p complex | 3 GDP-alpha-D-mannose + YGL022W_M8_GNG_G3 → 3 GDP + YGL022W_M8_GNG_G4 | Golgi | - | - | -
YGL022W_M8_GNG_G4 Mature | YGL022W_M8_GNG_G4 → YGL022W_M8_GNG_G4_mature | Golgi | - | - | -
YGL022W_M8_GNG_G4_mature_GLER3_final demand | YGL022W_mature → YGL022W_folding | endoplasmic reticulum | - | - | -
sec_OSTC_complex_formation | YGL022W_folding [endoplasmic reticulum] + YJL002C_folding [endoplasmic reticulum membrane] + YEL002C_folding [endoplasmic reticulum membrane] + YOR085W_folding [endoplasmic reticulum membrane] + YML019W_folding [endoplasmic reticulum membrane] + YMR149W_folding [endoplasmic reticulum membrane] + YOR103C_folding [endoplasmic reticulum] + YGL226C_A_folding [endoplasmic reticulum] + YDL232W_folding [endoplasmic reticulum membrane] → sec_OSTC_complex [endoplasmic reticulum membrane] | several | - | - | -
YGL026C folding into n | YGL026C_peptide → YGL026C_folding | nucleus | - | - | -
YGL026C Misfolding | YGL026C_folding → YGL026C_misfolding | nucleus | - | - | -
YGL026C Misfolding | YGL026C_misfolding → YGL026C_subunit | nucleus | - | - | -
YGL027C_degradation_misfolding_c | YGL027C_misfolding → YGL027C_subunit | cytoplasm | - | - | -
r_YGL027C_subunit_degradation | 1055 H2O + 1055 ATP + YGL027C_subunit → 1055 H+ + 1055 phosphate + 71 L-glutamate + 18 L-methionine + 36 L-alanine + 32 L-glutamine + 1055 ADP + 52 L-aspartate + 50 L-glycine + 33 L-arginine + 48 L-asparagine + 57 L-serine + 8 L-cysteine + 18 L-histidine + 49 L-isoleucine + 37 L-proline + 34 L-threonine + 18 L-tryptophan + 41 L-tyrosine + 74 L-leucine + 48 L-lysine + 47 L-phenylalanine + 42 L-valine | cytoplasm | - | - | -
YGL027C M8 GLNG Golgi N linked glycosylation I sec Och1p complex | 4 GDP-alpha-D-mannose + YGL027C_M8 → 4 GDP + YGL027C_M8_GNG_G1 | Golgi | - | - | -
YGL027C M8 GLNG Golgi N linked glycosylation II sec MPOLI complex | 36 GDP-alpha-D-mannose + YGL027C_M8_GNG_G1 → 36 GDP + YGL027C_M8_GNG_G2 | Golgi | - | - | -
YGL027C M8 GLNG Golgi N linked glycosylation III sec MPoLII complex | 120 GDP-alpha-D-mannose + YGL027C_M8_GNG_G2 → 120 GDP + YGL027C_M8_GNG_G3 | Golgi | - | - | -
YGL027C M8 GLNG Golgi N linked glycosylation II sec Mnn1p Mnn2p Mnn5p complex | 4 GDP-alpha-D-mannose + YGL027C_M8_GNG_G3 → 4 GDP + YGL027C_M8_GNG_G4 | Golgi | - | - | -
YGL027C_M8_GNG_G4 Mature | YGL027C_M8_GNG_G4 → YGL027C_M8_GNG_G4_mature | Golgi | - | - | -
YGL038C_degradation_misfolding_c | YGL038C_misfolding → YGL038C_subunit | cytoplasm | - | - | -
r_YGL038C_subunit_degradation | 596 H2O + 596 ATP + YGL038C_subunit → 596 H+ + 596 phosphate + 18 L-glutamate + 12 L-methionine + 18 L-alanine + 21 L-glutamine + 596 ADP + 38 L-aspartate + 17 L-glycine + 16 L-arginine + 31 L-asparagine + 48 L-serine + L-cysteine + 10 L-histidine + 33 L-isoleucine + 30 L-proline + 20 L-threonine + 11 L-tryptophan + 18 L-tyrosine + 42 L-leucine + 35 L-lysine + 22 L-phenylalanine + 19 L-valine | cytoplasm | - | - | -
YGL038C M8 GLNG Golgi N linked glycosylation I sec Och1p complex | 4 GDP-alpha-D-mannose + YGL038C_M8 → 4 GDP + YGL038C_M8_GNG_G1 | Golgi | - | - | -
YGL038C M8 GLNG Golgi N linked glycosylation II sec MPOLI complex | 36 GDP-alpha-D-mannose + YGL038C_M8_GNG_G1 → 36 GDP + YGL038C_M8_GNG_G2 | Golgi | - | - | -
YGL038C M8 GLNG Golgi N linked glycosylation III sec MPoLII complex | 120 GDP-alpha-D-mannose + YGL038C_M8_GNG_G2 → 120 GDP + YGL038C_M8_GNG_G3 | Golgi | - | - | -
YGL038C M8 GLNG Golgi N linked glycosylation II sec Mnn1p Mnn2p Mnn5p complex | 4 GDP-alpha-D-mannose + YGL038C_M8_GNG_G3 → 4 GDP + YGL038C_M8_GNG_G4 | Golgi | - | - | -
YGL038C_M8_GNG_G4 Mature | YGL038C_M8_GNG_G4 → YGL038C_M8_GNG_G4_mature | Golgi | - | - | -
YGL040C folding into n | YGL040C_peptide → YGL040C_folding | nucleus | - | - | -
YGL040C Misfolding | YGL040C_folding → YGL040C_misfolding | nucleus | - | - | -
YGL040C Misfolding | YGL040C_misfolding → YGL040C_subunit | nucleus | - | - | -
YGL047W ERAD misfold sec Kar2p complex | 5 H2O + 5 ATP + YGL047W → 5 H+ + 5 phosphate + 5 ADP + YGL047W_misf | endoplasmic reticulum | - | - | -
YGL047W_ERAD2B | YGL047W_misf → YGL047W_misf_G1 | endoplasmic reticulum | - | - | -
YGL047W_ER no real function3 | YGL047W_misf_G1 → YGL047W_misf_G2 | endoplasmic reticulum | - | - | -
YGL047W_ER no real function4 | YGL047W_misf_G2 → YGL047W_misf_G3 | endoplasmic reticulum | - | - | -
YGL047W_GPImisfoldII | YGL047W_misf_G3 → YGL047W_misf_G4 | endoplasmic reticulum | - | - | -
YGL047W_Survaliancecplx formation of misfoled protein_Yos9p_Hrd3p_Hrd1p_Usa1p_Der1p | YGL047W_misf_G4 → YGL047W_misf_G5 | endoplasmic reticulum | - | - | -
YGL047W_cycle_accumulation | YGL047W_misf → YGL047W_misf2 | endoplasmic reticulum | - | - | -
YGL047W cycle accumulation sec acc kar2p complex | 50 H2O + 50 ATP + YGL047W_misf2 → 50 H+ + 50 phosphate + 50 ADP + YGL047W_misfolding_acc | endoplasmic reticulum | - | - | -
YGL047W ERAD sec Dsk2p Rad23p Uba1p complex | YGL047W_misf_G6 → YGL047W_misfolding | cytoplasm | - | - | -
YGL047W_degradation_misfolding_c | YGL047W_misfolding → YGL047W_subunit | cytoplasm | - | - | -
r_YGL047W_subunit_degradation | 262 H2O + 262 ATP + YGL047W_subunit → 262 H+ + 262 phosphate + 13 L-glutamate + 5 L-methionine + 8 L-alanine + 13 L-glutamine + 262 ADP + 10 L-aspartate + 15 L-glycine + 9 L-arginine + 6 L-asparagine + 17 L-serine + 6 L-cysteine + 4 L-histidine + 16 L-isoleucine + 8 L-proline + 9 L-threonine + L-tryptophan + 6 L-tyrosine + 20 L-leucine + 10 L-lysine + 12 L-phenylalanine + 15 L-valine | cytoplasm | - | - | -
YGL047W_s_COPII_normal_ERGL1A_sec_Sec12p_Sar1p_Sec23p_Sec24p_Erv29p_Bet1p_Bos1p_complex Pre budding complex forming for soluble proteins | H2O + GTP + YGL047W → H+ + phosphate + GDP + YGL047W_COP_coated | endoplasmic reticulum | - | - | -
YGL047W Mature | YGL047W → YGL047W_mature | Golgi | - | - | -
YGL047W_mature_GLER3_final demand | YGL047W_mature → YGL047W_folding | endoplasmic reticulum | - | - | -
YGL055W ERAD misfold sec Kar2p complex | 13 H2O + 13 ATP + YGL055W → 13 H+ + 13 phosphate + 13 ADP + YGL055W_misf | endoplasmic reticulum | - | - | -
YGL055W_ERAD2B | YGL055W_misf → YGL055W_misf_G1 | endoplasmic reticulum | - | - | -
YGL055W_ER no real function3 | YGL055W_misf_G1 → YGL055W_misf_G2 | endoplasmic reticulum | - | - | -
YGL055W_ER no real function4 | YGL055W_misf_G2 → YGL055W_misf_G3 | endoplasmic reticulum | - | - | -
YGL055W_GPImisfoldII | YGL055W_misf_G3 → YGL055W_misf_G4 | endoplasmic reticulum | - | - | -
YGL055W sec Cue1p Ubc6p Ubc7p Hrd1p Hrd3p Der1p complex | YGL055W_misf_G4 → YGL055W_misf_G5 | endoplasmic reticulum | - | - | -
YGL055W_ERADM2_sec_Cue1p_Ubc6p_Ubc7p_Doa10p_complex | YGL055W_misf_G4 → YGL055W_misf_G5 | endoplasmic reticulum | - | - | -
YGL055W_cycle_accumulation | YGL055W_misf → YGL055W_misf2 | endoplasmic reticulum | - | - | -
YGL055W cycle accumulation sec acc kar2p complex | 130 H2O + 130 ATP + YGL055W_misf2 → 130 H+ + 130 phosphate + 130 ADP + YGL055W_misfolding_acc | endoplasmic reticulum | - | - | -
YGL055W ERAD sec Dsk2p Rad23p Uba1p complex | YGL055W_misf_G6 → YGL055W_misfolding | cytoplasm | - | - | -
YGL055W_degradation_misfolding_c | YGL055W_misfolding → YGL055W_subunit | cytoplasm | - | - | -
r_YGL055W_subunit_degradation | 663 H2O + 663 ATP + YGL055W_subunit → 663 H+ + 663 phosphate + 23 L-glutamate + 15 L-methionine + 35 L-alanine + 15 L-glutamine + 663 ADP + 28 L-aspartate + 37 L-glycine + 22 L-arginine + 24 L-asparagine + 31 L-serine + 4 L-cysteine + 21 L-histidine + 38 L-isoleucine + 18 L-proline + 29 L-threonine + 15 L-tryptophan + 24 L-tyrosine + 42 L-leucine + 38 L-lysine + 25 L-phenylalanine + 27 L-valine | cytoplasm | - | - | -
YGL055W_COPII_TransM_ERGL1B_sec_Sec12p_Sar1p_Sec23p_Sec24p_Bet1p_Bos1p_complex Pre budding complex forming for soluble proteins | H2O + GTP + YGL055W → H+ + phosphate + GDP + YGL055W_COP_coated | endoplasmic reticulum | - | - | -
YGL055W Mature | YGL055W → YGL055W_mature | Golgi | - | - | -
YGL063W folding into m | YGL063W_peptide → YGL063W_folding | mitochondrion | - | - | -
YGL063W Misfolding | YGL063W_folding → YGL063W_misfolding | mitochondrion | - | - | -
YGL063W Misfolding | YGL063W_misfolding → YGL063W_subunit | mitochondrion | - | - | -
YGL065C_degradation_misfolding_c | YGL065C_misfolding → YGL065C_subunit | cytoplasm | - | - | -
r_YGL065C_subunit_degradation | 653 H2O + 653 ATP + YGL065C_subunit → 653 H+ + 653 phosphate + 37 L-glutamate + 9 L-methionine + 30 L-alanine + 19 L-glutamine + 653 ADP + 22 L-aspartate + 22 L-glycine + 15 L-arginine + 25 L-asparagine + 32 L-serine + 6 L-cysteine + 10 L-histidine + 43 L-isoleucine + 19 L-proline + 23 L-threonine + 7 L-tryptophan + 25 L-tyrosine + 53 L-leucine + 37 L-lysine + 37 L-phenylalanine + 33 L-valine | cytoplasm | - | - | -
YGL065C M8 GLNG Golgi N linked glycosylation I sec Och1p complex | 4 GDP-alpha-D-mannose + YGL065C_M8 → 4 GDP + YGL065C_M8_GNG_G1 | Golgi | - | - | -
YGL065C M8 GLNG Golgi N linked glycosylation II sec MPOLI complex | 36 GDP-alpha-D-mannose + YGL065C_M8_GNG_G1 → 36 GDP + YGL065C_M8_GNG_G2 | Golgi | - | - | -
YGL065C M8 GLNG Golgi N linked glycosylation III sec MPoLII complex | 120 GDP-alpha-D-mannose + YGL065C_M8_GNG_G2 → 120 GDP + YGL065C_M8_GNG_G3 | Golgi | - | - | -
YGL065C M8 GLNG Golgi N linked glycosylation II sec Mnn1p Mnn2p Mnn5p complex | 4 GDP-alpha-D-mannose + YGL065C_M8_GNG_G3 → 4 GDP + YGL065C_M8_GNG_G4 | Golgi | - | - | -
YGL065C_M8_GNG_G4 Mature | YGL065C_M8_GNG_G4 → YGL065C_M8_GNG_G4_mature | Golgi | - | - | -
YGL077C_degradation_misfolding_c | YGL077C_misfolding → YGL077C_subunit | cytoplasm | - | - | -
r_YGL077C_subunit_degradation | 731 H2O + 731 ATP + YGL077C_subunit → 731 H+ + 731 phosphate + 23 L-glutamate + 16 L-methionine + 46 L-alanine + 9 L-glutamine + 731 ADP + 17 L-aspartate + 43 L-glycine + 12 L-arginine + 23 L-asparagine + 57 L-serine + 16 L-cysteine + 14 L-histidine + 45 L-isoleucine + 22 L-proline + 28 L-threonine + 15 L-tryptophan + 19 L-tyrosine + 54 L-leucine + 24 L-lysine + 43 L-phenylalanine + 38 L-valine | cytoplasm | - | - | -
YGL077C M8 GLNG Golgi N linked glycosylation I sec Och1p complex | 4 GDP-alpha-D-mannose + YGL077C_M8 → 4 GDP + YGL077C_M8_GNG_G1 | Golgi | - | - | -
YGL077C M8 GLNG Golgi N linked glycosylation II sec MPOLI complex | 36 GDP-alpha-D-mannose + YGL077C_M8_GNG_G1 → 36 GDP + YGL077C_M8_GNG_G2 | Golgi | - | - | -
YGL077C M8 GLNG Golgi N linked glycosylation III sec MPoLII complex | 120 GDP-alpha-D-mannose + YGL077C_M8_GNG_G2 → 120 GDP + YGL077C_M8_GNG_G3 | Golgi | - | - | -
YGL077C M8 GLNG Golgi N linked glycosylation II sec Mnn1p Mnn2p Mnn5p complex | 4 GDP-alpha-D-mannose + YGL077C_M8_GNG_G3 → 4 GDP + YGL077C_M8_GNG_G4 | Golgi | - | - | -
YGL077C_M8_GNG_G4 Mature | YGL077C_M8_GNG_G4 → YGL077C_M8_GNG_G4_mature | Golgi | - | - | -
YGL080W folding into m | YGL080W_peptide → YGL080W_folding | mitochondrion | - | - | -
YGL080W Misfolding | YGL080W_folding → YGL080W_misfolding | mitochondrion | - | - | -
YGL080W Misfolding | YGL080W_misfolding → YGL080W_subunit | mitochondrion | - | - | -
YGL084C ERAD misfold sec Kar2p complex | 14 H2O + 14 ATP + YGL084C → 14 H+ + 14 phosphate + 14 ADP + YGL084C_misf | endoplasmic reticulum | - | - | -
YGL084C_ERAD2B | YGL084C_misf → YGL084C_misf_G1 | endoplasmic reticulum | - | - | -
YGL084C_ER no real function3 | YGL084C_misf_G1 → YGL084C_misf_G2 | endoplasmic reticulum | - | - | -
YGL084C_ER no real function4 | YGL084C_misf_G2 → YGL084C_misf_G3 | endoplasmic reticulum | - | - | -
YGL084C_GPImisfoldII | YGL084C_misf_G3 → YGL084C_misf_G4 | endoplasmic reticulum | - | - | -
YGL084C sec Cue1p Ubc6p Ubc7p Hrd1p Hrd3p Der1p complex | YGL084C_misf_G4 → YGL084C_misf_G5 | endoplasmic reticulum | - | - | -
YGL084C_ERADM2_sec_Cue1p_Ubc6p_Ubc7p_Doa10p_complex | YGL084C_misf_G4 → YGL084C_misf_G5 | endoplasmic reticulum | - | - | -
YGL084C_cycle_accumulation | YGL084C_misf → YGL084C_misf2 | endoplasmic reticulum | - | - | -
YGL084C cycle accumulation sec acc kar2p complex | 140 H2O + 140 ATP + YGL084C_misf2 → 140 H+ + 140 phosphate + 140 ADP + YGL084C_misfolding_acc | endoplasmic reticulum | - | - | -
YGL084C ERAD sec Dsk2p Rad23p Uba1p complex | YGL084C_misf_G6 → YGL084C_misfolding | cytoplasm | - | - | -
YGL084C_degradation_misfolding_c | YGL084C_misfolding → YGL084C_subunit | cytoplasm | - | - | -
r_YGL084C_subunit_degradation | 728 H2O + 728 ATP + YGL084C_subunit → 728 H+ + 728 phosphate + 18 L-glutamate + 13 L-methionine + 36 L-alanine + 9 L-glutamine + 728 ADP + 20 L-aspartate + 21 L-glycine + 29 L-arginine + 27 L-asparagine + 44 L-serine + 6 L-cysteine + 14 L-histidine + 55 L-isoleucine + 20 L-proline + 25 L-threonine + 18 L-tryptophan + 28 L-tyrosine + 71 L-leucine + 28 L-lysine + 45 L-phenylalanine + 34 L-valine | cytoplasm | - | - | -
YGL084C_COPII_TransM_ERGL1B_sec_Sec12p_Sar1p_Sec23p_Sec24p_Bet1p_Bos1p_complex Pre budding complex forming for soluble proteins | H2O + GTP + YGL084C → H+ + phosphate + GDP + YGL084C_COP_coated | endoplasmic reticulum | - | - | -
YGL084C Mature | YGL084C → YGL084C_mature | Golgi | - | - | -
YGL104C folding into m | YGL104C_peptide → YGL104C_folding | mitochondrion | - | - | -
YGL104C Misfolding | YGL104C_folding → YGL104C_misfolding | mitochondrion | - | - | -
YGL104C Misfolding | YGL104C_misfolding → YGL104C_subunit | mitochondrion | - | - | -
YGL119W folding into m | YGL119W_peptide → YGL119W_folding | mitochondrion | - | - | -
YGL119W Misfolding | YGL119W_folding → YGL119W_misfolding | mitochondrion | - | - | -
YGL119W Misfolding | YGL119W_misfolding → YGL119W_subunit | mitochondrion | - | - | -
YGL125W folding into m | YGL125W_peptide → YGL125W_folding | mitochondrion | - | - | -
YGL125W Misfolding | YGL125W_folding → YGL125W_misfolding | mitochondrion | - | - | -
YGL125W Misfolding | YGL125W_misfolding → YGL125W_subunit | mitochondrion | - | - | -
YGL142C_GPI_the luminal part of the protein is attached to a GPI anchor via a phosphoethanolaminethe luminal part of the protein is attached to a GPI anchor via a phosphoethanolamine_GPIR_complex | 6-O-2-O-((2-aminoethyl)phosphoryl)-alpha-D-mannosyl-(1-2)-{alpha-D-mannosyl-2-O-((2-aminoethyl)phosphoryl)-(1-2)-alpha-D-mannosyl-(1-6)-2-O-((2-aminoethyl)phosphoryl)-alpha-D-mannosyl-(1-4)-alpha-D-glucosaminyl}-O-acyl-1-phosphatidyl-1D-myo-inositol + YGL142C → H2O + YGL142C_GPI_G1 | endoplasmic reticulum | - | - | -
YGL142C_GPI_removal of the unsaturated acyl chain at the sn-2 position of diacylglycerol to form lyso-GPI_Per1p | H2O + YGL142C_GPI_G2 → oleate + YGL142C_GPI_G3 | endoplasmic reticulum | - | - | -
YGL142C_GPI_C26 saturated acyl chain is transferred to the sn-2 position_Gup1p | hexacosanoyl-CoA + YGL142C_GPI_G3 → H+ + coenzyme A + YGL142C_GPI_G4 | endoplasmic reticulum | - | - | -
YGL142C GPI G6 ERAD sec Dsk2p Rad23p Uba1p complex | YGL142C_GPI_G6_misf_G6 → YGL142C_misfolding | cytoplasm | - | - | -
YGL142C_degradation_misfolding_c | YGL142C_misfolding → YGL142C_subunit | cytoplasm | - | - | -
r_YGL142C_subunit_degradation | 773 H2O + 773 ATP + YGL142C_subunit → 773 H+ + 773 phosphate + 31 L-glutamate + 10 L-methionine + 28 L-alanine + 12 L-glutamine + 773 ADP + 26 L-aspartate + 21 L-glycine + 25 L-arginine + 15 L-asparagine + 52 L-serine + 4 L-cysteine + 15 L-histidine + 42 L-isoleucine + 32 L-proline + 27 L-threonine + 14 L-tryptophan + 32 L-tyrosine + 88 L-leucine + 33 L-lysine + 63 L-phenylalanine + 26 L-valine | cytoplasm | - | - | -
YGL142C_GPI_G6 Mature | YGL142C_GPI_G6 → YGL142C_GPI_G6_mature | Golgi | - | - | -
YGL156W ERAD misfold sec Kar2p complex | 27 H2O + 27 ATP + YGL156W → 27 H+ + 27 phosphate + 27 ADP + YGL156W_misf | endoplasmic reticulum | - | - | -
YGL156W_ERAD2B | YGL156W_misf → YGL156W_misf_G1 | endoplasmic reticulum | - | - | -
YGL156W_ER no real function3 | YGL156W_misf_G1 → YGL156W_misf_G2 | endoplasmic reticulum | - | - | -
YGL156W_ER no real function4 | YGL156W_misf_G2 → YGL156W_misf_G3 | endoplasmic reticulum | - | - | -
YGL156W_GPImisfoldII | YGL156W_misf_G3 → YGL156W_misf_G4 | endoplasmic reticulum | - | - | -
YGL156W_Survaliancecplx formation of misfoled protein_Yos9p_Hrd3p_Hrd1p_Usa1p_Der1p | YGL156W_misf_G4 → YGL156W_misf_G5 | endoplasmic reticulum | - | - | -
YGL156W_cycle_accumulation | YGL156W_misf → YGL156W_misf2 | endoplasmic reticulum | - | - | -
YGL156W cycle accumulation sec acc kar2p complex | 270 H2O + 270 ATP + YGL156W_misf2 → 270 H+ + 270 phosphate + 270 ADP + YGL156W_misfolding_acc | endoplasmic reticulum | - | - | -
YGL156W ERAD sec Dsk2p Rad23p Uba1p complex | YGL156W_misf_G6 → YGL156W_misfolding | cytoplasm | - | - | -
YGL156W_degradation_misfolding_c | YGL156W_misfolding → YGL156W_subunit | cytoplasm | - | - | -
r_YGL156W_subunit_degradation | 1407 H2O + 1407 ATP + YGL156W_subunit → 1407 H+ + 1407 phosphate + 65 L-glutamate + 20 L-methionine + 47 L-alanine + 44 L-glutamine + 1407 ADP + 70 L-aspartate + 65 L-glycine + 48 L-arginine + 57 L-asparagine + 89 L-serine + 17 L-cysteine + 27 L-histidine + 63 L-isoleucine + 47 L-proline + 59 L-threonine + 26 L-tryptophan + 46 L-tyrosine + 87 L-leucine + 84 L-lysine + 59 L-phenylalanine + 64 L-valine | cytoplasm | - | - | -
YGL156W_s_COPII_normal_ERGL1A_sec_Sec12p_Sar1p_Sec23p_Sec24p_Erv29p_Bet1p_Bos1p_complex Pre budding complex forming for soluble proteins | H2O + GTP + YGL156W → H+ + phosphate + GDP + YGL156W_COP_coated | endoplasmic reticulum | - | - | -
YGL156W Mature | YGL156W → YGL156W_mature | Golgi | - | - | -
YGL167C ERAD misfold sec Kar2p complex | 24 H2O + 24 ATP + YGL167C → 24 H+ + 24 phosphate + 24 ADP + YGL167C_misf | endoplasmic reticulum | - | - | -
YGL167C_ERAD2B | YGL167C_misf → YGL167C_misf_G1 | endoplasmic reticulum | - | - | -
YGL167C_ER no real function3 | YGL167C_misf_G1 → YGL167C_misf_G2 | endoplasmic reticulum | - | - | -
YGL167C_ER no real function4 | YGL167C_misf_G2 → YGL167C_misf_G3 | endoplasmic reticulum | - | - | -
YGL167C_GPImisfoldII | YGL167C_misf_G3 → YGL167C_misf_G4 | endoplasmic reticulum | - | - | -
YGL167C_Survaliancecplx formation of misfoled protein_Yos9p_Hrd3p_Hrd1p_Usa1p_Der1p | YGL167C_misf_G4 → YGL167C_misf_G5 | endoplasmic reticulum | - | - | -
YGL167C_cycle_accumulation | YGL167C_misf → YGL167C_misf2 | endoplasmic reticulum | - | - | -
YGL167C cycle accumulation sec acc kar2p complex | 240 H2O + 240 ATP + YGL167C_misf2 → 240 H+ + 240 phosphate + 240 ADP + YGL167C_misfolding_acc | endoplasmic reticulum | - | - | -
YGL167C ERAD sec Dsk2p Rad23p Uba1p complex | YGL167C_misf_G6 → YGL167C_misfolding | cytoplasm | - | - | -
YGL167C_degradation_misfolding_c | YGL167C_misfolding → YGL167C_subunit | cytoplasm | - | - | -
r_YGL167C_subunit_degradation | 1235 H2O + 1235 ATP + YGL167C_subunit → 1235 H+ + 1235 phosphate + 58 L-glutamate + 32 L-methionine + 60 L-alanine + 22 L-glutamine + 1235 ADP + 57 L-aspartate + 55 L-glycine + 35 L-arginine + 58 L-asparagine + 75 L-serine + 14 L-cysteine + 13 L-histidine + 74 L-isoleucine + 35 L-proline + 66 L-threonine + 4 L-tryptophan + 12 L-tyrosine + 105 L-leucine + 63 L-lysine + 43 L-phenylalanine + 70 L-valine | cytoplasm | - | - | -
YGL167C_COPII_TransM_ERGL1B_sec_Sec12p_Sar1p_Sec23p_Sec24p_Bet1p_Bos1p_complex Pre budding complex forming for soluble proteins | H2O + GTP + YGL167C → H+ + phosphate + GDP + YGL167C_COP_coated | endoplasmic reticulum | - | - | -
YGL167C Mature | YGL167C → YGL167C_mature | Golgi | - | - | -
YGL186C ERAD misfold sec Kar2p complex | 15 H2O + 15 ATP + YGL186C → 15 H+ + 15 phosphate + 15 ADP + YGL186C_misf | endoplasmic reticulum | - | - | -
YGL186C_ERAD2B | YGL186C_misf → YGL186C_misf_G1 | endoplasmic reticulum | - | - | -
YGL186C_ER no real function3 | YGL186C_misf_G1 → YGL186C_misf_G2 | endoplasmic reticulum | - | - | -
YGL186C_ER no real function4 | YGL186C_misf_G2 → YGL186C_misf_G3 | endoplasmic reticulum | - | - | -
YGL186C_GPImisfoldII | YGL186C_misf_G3 → YGL186C_misf_G4 | endoplasmic reticulum | - | - | -
YGL186C_Survaliancecplx formation of misfoled protein_Yos9p_Hrd3p_Hrd1p_Usa1p_Der1p | YGL186C_misf_G4 → YGL186C_misf_G5 | endoplasmic reticulum | - | - | -
YGL186C_cycle_accumulation | YGL186C_misf → YGL186C_misf2 | endoplasmic reticulum | - | - | -
YGL186C cycle accumulation sec acc kar2p complex | 150 H2O + 150 ATP + YGL186C_misf2 → 150 H+ + 150 phosphate + 150 ADP + YGL186C_misfolding_acc | endoplasmic reticulum | - | - | -
YGL186C ERAD sec Dsk2p Rad23p Uba1p complex | YGL186C_misf_G6 → YGL186C_misfolding | cytoplasm | - | - | -
YGL186C_degradation_misfolding_c | YGL186C_misfolding → YGL186C_subunit | cytoplasm | - | - | -
r_YGL186C_subunit_degradation | 752 H2O + 752 ATP + YGL186C_subunit → 752 H+ + 752 phosphate + 23 L-glutamate + 17 L-methionine + 40 L-alanine + 9 L-glutamine + 752 ADP + 15 L-aspartate + 47 L-glycine + 21 L-arginine + 20 L-asparagine + 55 L-serine + 13 L-cysteine + 10 L-histidine + 43 L-isoleucine + 17 L-proline + 33 L-threonine + 18 L-tryptophan + 25 L-tyrosine + 55 L-leucine + 28 L-lysine + 39 L-phenylalanine + 52 L-valine | cytoplasm | - | - | -
YGL186C_COPII_TransM_ERGL1B_sec_Sec12p_Sar1p_Sec23p_Sec24p_Bet1p_Bos1p_complex Pre budding complex forming for soluble proteins | H2O + GTP + YGL186C → H+ + phosphate + GDP + YGL186C_COP_coated | endoplasmic reticulum | - | - | -
YGL186C Mature | YGL186C → YGL186C_mature | Golgi | - | - | -
YGL187C folding into m | YGL187C_peptide → YGL187C_folding | mitochondrion | - | - | -
YGL187C Misfolding | YGL187C_folding → YGL187C_misfolding | mitochondrion | - | - | -
YGL187C Misfolding | YGL187C_misfolding → YGL187C_subunit | mitochondrion | - | - | -
YGL191W folding into m | YGL191W_peptide → YGL191W_folding | mitochondrion | - | - | -
YGL191W Misfolding | YGL191W_folding → YGL191W_misfolding | mitochondrion | - | - | -
YGL191W Misfolding | YGL191W_misfolding → YGL191W_subunit | mitochondrion | - | - | -
YGL205W folding into p | YGL205W_peptide → YGL205W_folding | peroxisome | - | - | -
YGL205W Misfolding | YGL205W_folding → YGL205W_misfolding | peroxisome | - | - | -
YGL205W Misfolding | YGL205W_misfolding → YGL205W_subunit | peroxisome | - | - | -
YGL225W_degradation_misfolding_c | YGL225W_misfolding → YGL225W_subunit | cytoplasm | - | - | -
r_YGL225W_subunit_degradation | 438 H2O + 438 ATP + YGL225W_subunit → 438 H+ + 438 phosphate + 5 L-glutamate + 13 L-methionine + 29 L-alanine + 8 L-glutamine + 438 ADP + 8 L-aspartate + 19 L-glycine + 7 L-arginine + 20 L-asparagine + 37 L-serine + 6 L-cysteine + 2 L-histidine + 28 L-isoleucine + 9 L-proline + 20 L-threonine + 6 L-tryptophan + 11 L-tyrosine + 41 L-leucine + 17 L-lysine + 26 L-phenylalanine + 26 L-valine | cytoplasm | - | - | -
YGL225W M8 GLNG Golgi N linked glycosylation I sec Och1p complex | 4 GDP-alpha-D-mannose + YGL225W_M8 → 4 GDP + YGL225W_M8_GNG_G1 | Golgi | - | - | -
YGL225W M8 GLNG Golgi N linked glycosylation II sec MPOLI complex | 36 GDP-alpha-D-mannose + YGL225W_M8_GNG_G1 → 36 GDP + YGL225W_M8_GNG_G2 | Golgi | - | - | -
YGL225W M8 GLNG Golgi N linked glycosylation III sec MPoLII complex | 120 GDP-alpha-D-mannose + YGL225W_M8_GNG_G2 → 120 GDP + YGL225W_M8_GNG_G3 | Golgi | - | - | -
YGL225W M8 GLNG Golgi N linked glycosylation II sec Mnn1p Mnn2p Mnn5p complex | 4 GDP-alpha-D-mannose + YGL225W_M8_GNG_G3 → 4 GDP + YGL225W_M8_GNG_G4 | Golgi | - | - | -
YGL225W_M8_GNG_G4 Mature | YGL225W_M8_GNG_G4 → YGL225W_M8_GNG_G4_mature | Golgi | - | - | -
YGL253W folding into n | YGL253W_peptide → YGL253W_folding | nucleus | - | - | -
YGL253W Misfolding | YGL253W_folding → YGL253W_misfolding | nucleus | - | - | -
YGL253W Misfolding | YGL253W_misfolding → YGL253W_subunit | nucleus | - | - | -
YGL255W ERAD misfold sec Kar2p complex | 9 H2O + 9 ATP + YGL255W → 9 H+ + 9 phosphate + 9 ADP + YGL255W_misf | endoplasmic reticulum | - | - | -
YGL255W_ERAD2B | YGL255W_misf → YGL255W_misf_G1 | endoplasmic reticulum | - | - | -
YGL255W_ER no real function3 | YGL255W_misf_G1 → YGL255W_misf_G2 | endoplasmic reticulum | - | - | -
YGL255W_ER no real function4 | YGL255W_misf_G2 → YGL255W_misf_G3 | endoplasmic reticulum | - | - | -
YGL255W_GPImisfoldII | YGL255W_misf_G3 → YGL255W_misf_G4 | endoplasmic reticulum | - | - | -
YGL255W_Survaliancecplx formation of misfoled protein_Yos9p_Hrd3p_Hrd1p_Usa1p_Der1p | YGL255W_misf_G4 → YGL255W_misf_G5 | endoplasmic reticulum | - | - | -
YGL255W_cycle_accumulation | YGL255W_misf → YGL255W_misf2 | endoplasmic reticulum | - | - | -
YGL255W cycle accumulation sec acc kar2p complex | 90 H2O + 90 ATP + YGL255W_misf2 → 90 H+ + 90 phosphate + 90 ADP + YGL255W_misfolding_acc | endoplasmic reticulum | - | - | -
YGL255W ERAD sec Dsk2p Rad23p Uba1p complex | YGL255W_misf_G6 → YGL255W_misfolding | cytoplasm | - | - | -
YGL255W_degradation_misfolding_c | YGL255W_misfolding → YGL255W_subunit | cytoplasm | - | - | -
r_YGL255W_subunit_degradation | 488 H2O + 488 ATP + YGL255W_subunit → 488 H+ + 488 phosphate + 14 L-glutamate + 8 L-methionine + 26 L-alanine + 8 L-glutamine + 488 ADP + 18 L-aspartate + 34 L-glycine + 13 L-arginine + 14 L-asparagine + 30 L-serine + 6 L-cysteine + 7 L-histidine + 23 L-isoleucine + 12 L-proline + 29 L-threonine + 11 L-tryptophan + 16 L-tyrosine + 37 L-leucine + 12 L-lysine + 25 L-phenylalanine + 34 L-valine | cytoplasm | - | - | -
YGL255W_COPII_TransM_ERGL1B_sec_Sec12p_Sar1p_Sec23p_Sec24p_Bet1p_Bos1p_complex Pre budding complex forming for soluble proteins | H2O + GTP + YGL255W → H+ + phosphate + GDP + YGL255W_COP_coated | endoplasmic reticulum | - | - | -
YGL255W Mature | YGL255W → YGL255W_mature | Golgi | - | - | -
YGL256W folding into m | YGL256W_peptide → YGL256W_folding | mitochondrion | - | - | -
YGL256W Misfolding | YGL256W_folding → YGL256W_misfolding | mitochondrion | - | - | -
YGL256W Misfolding | YGL256W_misfolding → YGL256W_subunit | mitochondrion | - | - | -
YGR010W folding into n | YGR010W_peptide → YGR010W_folding | nucleus | - | - | -
YGR010W Misfolding | YGR010W_folding → YGR010W_misfolding | nucleus | - | - | -
YGR010W Misfolding | YGR010W_misfolding → YGR010W_subunit | nucleus | - | - | -
YGR012W folding into m | YGR012W_peptide → YGR012W_folding | mitochondrion | - | - | -
YGR012W Misfolding | YGR012W_folding → YGR012W_misfolding | mitochondrion | - | - | -
YGR012W Misfolding | YGR012W_misfolding → YGR012W_subunit | mitochondrion | - | - | -
YGR020C ERAD misfold sec Kar2p complex | 3 H2O + 3 ATP + YGR020C → 3 H+ + 3 phosphate + 3 ADP + YGR020C_misf | endoplasmic reticulum | - | - | -
YGR020C_ERAD2B | YGR020C_misf → YGR020C_misf_G1 | endoplasmic reticulum | - | - | -
YGR020C_ER no real function3 | YGR020C_misf_G1 → YGR020C_misf_G2 | endoplasmic reticulum | - | - | -
YGR020C_ER no real function4 | YGR020C_misf_G2 → YGR020C_misf_G3 | endoplasmic reticulum | - | - | -
YGR020C_GPImisfoldII | YGR020C_misf_G3 → YGR020C_misf_G4 | endoplasmic reticulum | - | - | -
YGR020C_Survaliancecplx formation of misfoled protein_Yos9p_Hrd3p_Hrd1p_Usa1p_Der1p | YGR020C_misf_G4 → YGR020C_misf_G5 | endoplasmic reticulum | - | - | -
YGR020C_cycle_accumulation | YGR020C_misf → YGR020C_misf2 | endoplasmic reticulum | - | - | -
YGR020C cycle accumulation sec acc kar2p complex | 30 H2O + 30 ATP + YGR020C_misf2 → 30 H+ + 30 phosphate + 30 ADP + YGR020C_misfolding_acc | endoplasmic reticulum | - | - | -
YGR020C ERAD sec Dsk2p Rad23p Uba1p complex | YGR020C_misf_G6 → YGR020C_misfolding | cytoplasm | - | - | -
YGR020C_degradation_misfolding_c | YGR020C_misfolding → YGR020C_subunit | cytoplasm | - | - | -
r_YGR020C_subunit_degradation | 153 H2O + 153 ATP + YGR020C_subunit → 153 H+ + 153 phosphate + 13 L-glutamate + 2 L-methionine + 9 L-alanine + 4 L-glutamine + 153 ADP + 9 L-aspartate + 5 L-glycine + 6 L-arginine + 5 L-asparagine + 3 L-serine + 3 L-histidine + 12 L-isoleucine + 5 L-proline + 11 L-threonine + 2 L-tyrosine + 9 L-leucine + 9 L-lysine + 7 L-phenylalanine + 5 L-valine | cytoplasm | - | - | -
YGR020C_s_COPII_normal_ERGL1A_sec_Sec12p_Sar1p_Sec23p_Sec24p_Erv29p_Bet1p_Bos1p_complex Pre budding complex forming for soluble proteins | H2O + GTP + YGR020C → H+ + phosphate + GDP + YGR020C_COP_coated | endoplasmic reticulum | - | - | -
YGR020C Mature | YGR020C → YGR020C_mature | Golgi | - | - | -
YGR032W ERAD misfold sec Kar2p complex | 47 H2O + 47 ATP + YGR032W → 47 H+ + 47 phosphate + 47 ADP + YGR032W_misf | endoplasmic reticulum | - | - | -
YGR032W_ERAD2B | YGR032W_misf → YGR032W_misf_G1 | endoplasmic reticulum | - | - | -
YGR032W_ER no real function3 | YGR032W_misf_G1 → YGR032W_misf_G2 | endoplasmic reticulum | - | - | -
YGR032W_ER no real function4 | YGR032W_misf_G2 → YGR032W_misf_G3 | endoplasmic reticulum | - | - | -
YGR032W_GPImisfoldII | YGR032W_misf_G3 → YGR032W_misf_G4 | endoplasmic reticulum | - | - | -
YGR032W_Survaliancecplx formation of misfoled protein_Yos9p_Hrd3p_Hrd1p_Usa1p_Der1p | YGR032W_misf_G4 → YGR032W_misf_G5 | endoplasmic reticulum | - | - | -
YGR032W_cycle_accumulation | YGR032W_misf → YGR032W_misf2 | endoplasmic reticulum | - | - | -
YGR032W cycle accumulation sec acc kar2p complex | 470 H2O + 470 ATP + YGR032W_misf2 → 470 H+ + 470 phosphate + 470 ADP + YGR032W_misfolding_acc | endoplasmic reticulum | - | - | -
YGR032W ERAD sec Dsk2p Rad23p Uba1p complex | YGR032W_misf_G6 → YGR032W_misfolding | cytoplasm | - | - | -
YGR032W_degradation_misfolding_c | YGR032W_misfolding → YGR032W_subunit | cytoplasm | - | - | -
r_YGR032W_subunit_degradation | 2463 H2O + 2463 ATP + YGR032W_subunit → 2463 H+ + 2463 phosphate + 95 L-glutamate + 54 L-methionine + 128 L-alanine + 81 L-glutamine + 2463 ADP + 98 L-aspartate + 120 L-glycine + 101 L-arginine + 80 L-asparagine + 122 L-serine + 32 L-cysteine + 43 L-histidine + 132 L-isoleucine + 94 L-proline + 103 L-threonine + 37 L-tryptophan + 102 L-tyrosine + 174 L-leucine + 83 L-lysine + 116 L-phenylalanine + 101 L-valine | cytoplasm | - | - | -
YGR032W_COPII_TransM_ERGL1B_sec_Sec12p_Sar1p_Sec23p_Sec24p_Bet1p_Bos1p_complex Pre budding complex forming for soluble proteins | H2O + GTP + YGR032W → H+ + phosphate + GDP + YGR032W_COP_coated | endoplasmic reticulum | - | - | -
YGR032W Mature | YGR032W → YGR032W_mature | Golgi | - | - | -
YGR036C ERAD misfold sec Kar2p complex | 6 H2O + 6 ATP + YGR036C → 6 H+ + 6 phosphate + 6 ADP + YGR036C_misf | endoplasmic reticulum | - | - | -
YGR036C_ERAD2B | YGR036C_misf → YGR036C_misf_G1 | endoplasmic reticulum | - | - | -
YGR036C_ER no real function3 | YGR036C_misf_G1 → YGR036C_misf_G2 | endoplasmic reticulum | - | - | -
YGR036C_ER no real function4 | YGR036C_misf_G2 → YGR036C_misf_G3 | endoplasmic reticulum | - | - | -
YGR036C_GPImisfoldII | YGR036C_misf_G3 → YGR036C_misf_G4 | endoplasmic reticulum | - | - | -
YGR036C sec Cue1p Ubc6p Ubc7p Hrd1p Hrd3p Der1p complex | YGR036C_misf_G4 → YGR036C_misf_G5 | endoplasmic reticulum | - | - | -
YGR036C_ERADM2_sec_Cue1p_Ubc6p_Ubc7p_Doa10p_complex | YGR036C_misf_G4 → YGR036C_misf_G5 | endoplasmic reticulum | - | - | -
YGR036C_cycle_accumulation | YGR036C_misf → YGR036C_misf2 | endoplasmic reticulum | - | - | -
YGR036C cycle accumulation sec acc kar2p complex | 60 H2O + 60 ATP + YGR036C_misf2 → 60 H+ + 60 phosphate + 60 ADP + YGR036C_misfolding_acc | endoplasmic reticulum | - | - | -
YGR036C ERAD sec Dsk2p Rad23p Uba1p complex | YGR036C_misf_G6 → YGR036C_misfolding | cytoplasm | - | - | -
YGR036C_degradation_misfolding_c | YGR036C_misfolding → YGR036C_subunit | cytoplasm | - | - | -
r_YGR036C_subunit_degradation | 310 H2O + 310 ATP + YGR036C_subunit → 310 H+ + 310 phosphate + 7 L-glutamate + 7 L-methionine + 14 L-alanine + 6 L-glutamine + 310 ADP + 9 L-aspartate + 11 L-glycine + 10 L-arginine + 18 L-asparagine + 21 L-serine + 5 L-cysteine + 4 L-histidine + 21 L-isoleucine + 8 L-proline + 9 L-threonine + 4 L-tryptophan + 14 L-tyrosine + 27 L-leucine + 10 L-lysine + 23 L-phenylalanine + 12 L-valine | cytoplasm | - | - | -
YGR036C_COPII_TransM_ERGL1B_sec_Sec12p_Sar1p_Sec23p_Sec24p_Bet1p_Bos1p_complex Pre budding complex forming for soluble proteins | H2O + GTP + YGR036C → H+ + phosphate + GDP + YGR036C_COP_coated | endoplasmic reticulum | - | - | -
YGR036C Mature | YGR036C → YGR036C_mature | Golgi | - | - | -
YGR043C folding into n | YGR043C_peptide → YGR043C_folding | nucleus | - | - | -
YGR043C Misfolding | YGR043C_folding → YGR043C_misfolding | nucleus | - | - | -
YGR043C Misfolding | YGR043C_misfolding → YGR043C_subunit | nucleus | - | - | -
YGR046W folding into m | YGR046W_peptide → YGR046W_folding | mitochondrion | - | - | -
YGR046W Misfolding | YGR046W_folding → YGR046W_misfolding | mitochondrion | - | - | -
YGR046W Misfolding | YGR046W_misfolding → YGR046W_subunit | mitochondrion | - | - | -
YGR055W ERAD misfold sec Kar2p complex | 14 H2O + 14 ATP + YGR055W → 14 H+ + 14 phosphate + 14 ADP + YGR055W_misf | endoplasmic reticulum | - | - | -
YGR055W_ERAD2B | YGR055W_misf → YGR055W_misf_G1 | endoplasmic reticulum | - | - | -
YGR055W_ER no real function3 | YGR055W_misf_G1 → YGR055W_misf_G2 | endoplasmic reticulum | - | - | -
YGR055W_ER no real function4 | YGR055W_misf_G2 → YGR055W_misf_G3 | endoplasmic reticulum | - | - | -
YGR055W_GPImisfoldII | YGR055W_misf_G3 → YGR055W_misf_G4 | endoplasmic reticulum | - | - | -
YGR055W_Survaliancecplx formation of misfoled protein_Yos9p_Hrd3p_Hrd1p_Usa1p_Der1p | YGR055W_misf_G4 → YGR055W_misf_G5 | endoplasmic reticulum | - | - | -
YGR055W_cycle_accumulation | YGR055W_misf → YGR055W_misf2 | endoplasmic reticulum | - | - | -
YGR055W cycle accumulation sec acc kar2p complex | 140 H2O + 140 ATP + YGR055W_misf2 → 140 H+ + 140 phosphate + 140 ADP + YGR055W_misfolding_acc | endoplasmic reticulum | - | - | -
YGR055W ERAD sec Dsk2p Rad23p Uba1p complex | YGR055W_misf_G6 → YGR055W_misfolding | cytoplasm | - | - | -
YGR055W_degradation_misfolding_c | YGR055W_misfolding → YGR055W_subunit | cytoplasm | - | - | -
r_YGR055W_subunit_degradation | 746 H2O + 746 ATP + YGR055W_subunit → 746 H+ + 746 phosphate + 22 L-glutamate + 11 L-methionine + 48 L-alanine + 20 L-glutamine + 746 ADP + 17 L-aspartate + 54 L-glycine + 13 L-arginine + 31 L-asparagine + 40 L-serine + 6 L-cysteine + 5 L-histidine + 55 L-isoleucine + 19 L-proline + 27 L-threonine + 13 L-tryptophan + 27 L-tyrosine + 50 L-leucine + 27 L-lysine + 42 L-phenylalanine + 48 L-valine | cytoplasm | - | - | -
YGR055W_COPII_TransM_ERGL1B_sec_Sec12p_Sar1p_Sec23p_Sec24p_Bet1p_Bos1p_complex Pre budding complex forming for soluble proteins | H2O + GTP + YGR055W → H+ + phosphate + GDP + YGR055W_COP_coated | endoplasmic reticulum | - | - | -
YGR055W Mature | YGR055W → YGR055W_mature | Golgi | - | - | -
YGR060W ERAD misfold sec Kar2p complex | 8 H2O + 8 ATP + YGR060W → 8 H+ + 8 phosphate + 8 ADP + YGR060W_misf | endoplasmic reticulum | - | - | -
YGR060W_ERAD2B | YGR060W_misf → YGR060W_misf_G1 | endoplasmic reticulum | - | - | -
YGR060W_ER no real function3 | YGR060W_misf_G1 → YGR060W_misf_G2 | endoplasmic reticulum | - | - | -
YGR060W_ER no real function4 | YGR060W_misf_G2 → YGR060W_misf_G3 | endoplasmic reticulum | - | - | -
YGR060W_GPImisfoldII | YGR060W_misf_G3 → YGR060W_misf_G4 | endoplasmic reticulum | - | - | -
YGR060W_Survaliancecplx formation of misfoled protein_Yos9p_Hrd3p_Hrd1p_Usa1p_Der1p | YGR060W_misf_G4 → YGR060W_misf_G5 | endoplasmic reticulum | - | - | -
YGR060W_cycle_accumulation | YGR060W_misf → YGR060W_misf2 | endoplasmic reticulum | - | - | -
YGR060W cycle accumulation sec acc kar2p complex | 80 H2O + 80 ATP + YGR060W_misf2 → 80 H+ + 80 phosphate + 80 ADP + YGR060W_misfolding_acc | endoplasmic reticulum | - | - | -
YGR060W ERAD sec Dsk2p Rad23p Uba1p complex | YGR060W_misf_G6 → YGR060W_misfolding | cytoplasm | - | - | -
YGR060W_degradation_misfolding_c | YGR060W_misfolding → YGR060W_subunit | cytoplasm | - | - | -
r_YGR060W_subunit_degradation | 374 H2O + 374 ATP + YGR060W_subunit → 374 H+ + 374 phosphate + 16 L-glutamate + 11 L-methionine + 21 L-alanine + 9 L-glutamine + 374 ADP + 8 L-aspartate + 13 L-glycine + 10 L-arginine + 9 L-asparagine + 14 L-serine + 5 L-cysteine + 18 L-histidine + 13 L-isoleucine + 15 L-proline + 14 L-threonine + 12 L-tryptophan + 19 L-tyrosine + 31 L-leucine + 16 L-lysine + 23 L-phenylalanine + 12 L-valine | cytoplasm | - | - | -
YGR060W_COPII_TransM_ERGL1B_sec_Sec12p_Sar1p_Sec23p_Sec24p_Bet1p_Bos1p_complex Pre budding complex forming for soluble proteins | H2O + GTP + YGR060W → H+ + phosphate + GDP + YGR060W_COP_coated | endoplasmic reticulum | - | - | -
YGR060W Mature | YGR060W → YGR060W_mature | Golgi | - | - | -
YGR062C folding into m | YGR062C_peptide → YGR062C_folding | mitochondrion | - | - | -
YGR062C Misfolding | YGR062C_folding → YGR062C_misfolding | mitochondrion | - | - | -
YGR062C Misfolding | YGR062C_misfolding → YGR062C_subunit | mitochondrion | - | - | -
YGR065C ERAD misfold sec Kar2p complex | 15 H2O + 15 ATP + YGR065C → 15 H+ + 15 phosphate + 15 ADP + YGR065C_misf | endoplasmic reticulum | - | - | -
YGR065C_ERAD2B | YGR065C_misf → YGR065C_misf_G1 | endoplasmic reticulum | - | - | -
YGR065C_ER no real function3 | YGR065C_misf_G1 → YGR065C_misf_G2 | endoplasmic reticulum | - | - | -
YGR065C_ER no real function4 | YGR065C_misf_G2 → YGR065C_misf_G3 | endoplasmic reticulum | - | - | -
YGR065C_GPImisfoldII | YGR065C_misf_G3 → YGR065C_misf_G4 | endoplasmic reticulum | - | - | -
YGR065C_Survaliancecplx formation of misfoled protein_Yos9p_Hrd3p_Hrd1p_Usa1p_Der1p | YGR065C_misf_G4 → YGR065C_misf_G5 | endoplasmic reticulum | - | - | -
YGR065C_cycle_accumulation | YGR065C_misf → YGR065C_misf2 | endoplasmic reticulum | - | - | -
YGR065C cycle accumulation sec acc kar2p complex | 150 H2O + 150 ATP + YGR065C_misf2 → 150 H+ + 150 phosphate + 150 ADP + YGR065C_misfolding_acc | endoplasmic reticulum | - | - | -
YGR065C ERAD sec Dsk2p Rad23p Uba1p complex | YGR065C_misf_G6 → YGR065C_misfolding | cytoplasm | - | - | -
YGR065C_degradation_misfolding_c | YGR065C_misfolding → YGR065C_subunit | cytoplasm | - | - | -